A KEGG organism pathway
Organism: Salmonella enterica subsp. enterica serovar Typhi P-stx-12 (Prokaryotes > Bacteria > Enterobacteria > Salmonella)
Genes are placed on KEGG's reference pathway by orthology. The organism may not use every step.
Only part of this genome's gene assignments is listed here.

## Genes
  STBHUCCB_22220: Histidine ammonia-lyase [K01745; EC 4.3.1.3]

The pathway described above: Cornified envelope formation - Salmonella enterica subsp. enterica serovar Typhi P-stx-12
KEGG pathway sex04382
Class: Organismal Systems > Development and regeneration
